Cardiolipin Biosynthesis CL(16:1(9Z)/22:5(7Z,10Z,13Z,16Z,19Z)/20:4(5Z,8Z,11Z,14Z)/20:4(5Z,8Z,11Z,14Z)) (SMP0078067, PW079083)

Organism: Bos taurus
Category: Metabolic

Summary:
Cardiolipin (CL) is an important component of the inner mitochondrial membrane where it constitutes about 20% of the total lipid composition. It is essential for the optimal function of numerous enzymes that are involved in mitochondrial energy metabolism. (Wikipedia) Cardiolipin biosynthesis occurs mainly in the mitochondria, but there also exists an alternative synthesis route for CDP-diacylglycerol that takes place in the endoplasmic reticulum. This second route may supplement this pathway. All membrane-localized enzymes are coloured dark green in the image. First, dihydroxyacetone phosphate (or glycerone phosphate) from glycolysis is used by the cytosolic enzyme glycerol-3-phosphate dehydrogenase [NAD(+)] to synthesize sn-glycerol 3-phosphate. Second, the mitochondrial outer membrane enzyme glycerol-3-phosphate acyltransferase esterifies an acyl-group to the sn-1 position of sn-glycerol 3-phosphate to form 1-acyl-sn-glycerol 3-phosphate (lysophosphatidic acid or LPA). Third, the enzyme 1-acyl-sn-glycerol-3-phosphate acyltransferase converts LPA into phosphatidic acid (PA or 1,2-diacyl-sn-glycerol 3-phosphate) by esterifying an acyl-group to the sn-2 position of the glycerol backbone. PA is then transferred to the inner mitochondrial membrane to continue cardiolipin synthesis. Fourth, magnesium-dependent phosphatidate cytidylyltransferase catalyzes the conversion of PA into CDP-diacylglycerol. Fifth, CDP-diacylglycerol--glycerol-3-phosphate 3-phosphatidyltransferase synthesizes phosphatidylglycerophosphate (PGP). Sixth, phosphatidylglycerophosphatase and protein-tyrosine phosphatase dephosphorylates PGP to form phosphatidylglycerol (PG). Last, cardiolipin synthase catalyzes the synthesis of cardiolipin by transferring a phosphatidyl group from a second CDP-diacylglycerol to PG. It requires a divalent metal cation cofactor.

Steps:
1. NADH + Dihydroxyacetone phosphate + Hydrogen Ion => NAD + Glycerol 3-phosphate; catalyst: Glycerol-3-phosphate dehydrogenase [NAD(+)], cytoplasmic (GPD1)
2. Palmitoleyl-CoA + Glycerol 3-phosphate => Coenzyme A + LPA(16:1(9Z)/0:0); catalyst: Dihydroxyacetone phosphate acyltransferase (GNPAT)
3. Clupanodonoyl-CoA + LPA(16:1(9Z)/0:0) => Coenzyme A + PA(16:1(9Z)/22:5(7Z,10Z,13Z,16Z,19Z)); catalyst: 1-acyl-sn-glycerol-3-phosphate acyltransferase delta (AGPAT4)
4. Transport: PA(16:1(9Z)/22:5(7Z,10Z,13Z,16Z,19Z)) [Mitochondrial Outer Membrane] => PA(16:1(9Z)/22:5(7Z,10Z,13Z,16Z,19Z)) [Mitochondrial Inner Membrane]
5. PA(16:1(9Z)/22:5(7Z,10Z,13Z,16Z,19Z)) + Cytidine triphosphate => Pyrophosphate + CDP-DG(16:1(9Z)/22:5(7Z,10Z,13Z,16Z,19Z)); catalyst: Phosphatidate cytidylyltransferase 2 (CDS2); EC 2.7.7.41
6. Glycerol 3-phosphate + CDP-DG(16:1(9Z)/22:5(7Z,10Z,13Z,16Z,19Z)) => Cytidine monophosphate + PGP(16:1(9Z)/22:5(7Z,10Z,13Z,16Z,19Z)); catalyst: CDP-diacylglycerol--glycerol-3-phosphate 3-phosphatidyltransferase, mitochondrial (PGS1); EC 2.7.8.5
7. PGP(16:1(9Z)/22:5(7Z,10Z,13Z,16Z,19Z)) + Water => PG(16:1(9Z)/22:5(7Z,10Z,13Z,16Z,19Z)) + Phosphate; catalyst: Protein tyrosine phosphatase, mitochondrial 1 (PTPMT1)
8. CDP-DG(20:4(5Z,8Z,11Z,14Z)/20:4(5Z,8Z,11Z,14Z)) + PG(16:1(9Z)/22:5(7Z,10Z,13Z,16Z,19Z)) => Cytidine monophosphate + CL(16:1(9Z)/22:5(7Z,10Z,13Z,16Z,19Z)/20:4(5Z,8Z,11Z,14Z)/20:4(5Z,8Z,11Z,14Z)); catalyst: CRLS1 protein (CRLS1)

Linked pathways:
Glycolysis via Dihydroxyacetone phosphate

Proteins:
Glycerol-3-phosphate dehydrogenase [NAD(+)], cytoplasmic (GPD1, Q5EA88); Phosphatidate cytidylyltransferase 2 (CDS2, A0JNC1); Dihydroxyacetone phosphate acyltransferase (GNPAT, A4IF87); CDP-diacylglycerol--glycerol-3-phosphate 3-phosphatidyltransferase, mitochondrial (PGS1, Q2KJ28); CRLS1 protein (CRLS1, A5PJS7); Protein tyrosine phosphatase, mitochondrial 1 (PTPMT1, Q2NKZ7); 1-acyl-sn-glycerol-3-phosphate acyltransferase delta (AGPAT4, Q5E9R2)

Metabolites:
CDP-DG(16:1(9Z)/22:5(7Z,10Z,13Z,16Z,19Z)); CDP-DG(20:4(5Z,8Z,11Z,14Z)/20:4(5Z,8Z,11Z,14Z)); CL(16:1(9Z)/22:5(7Z,10Z,13Z,16Z,19Z)/20:4(5Z,8Z,11Z,14Z)/20:4(5Z,8Z,11Z,14Z)); Clupanodonoyl-CoA; Coenzyme A; Cytidine monophosphate; Cytidine triphosphate; Dihydroxyacetone phosphate; Glycerol 3-phosphate; Hydrogen Ion; LPA(16:1(9Z)/0:0); NAD; NADH; PA(16:1(9Z)/22:5(7Z,10Z,13Z,16Z,19Z)); PG(16:1(9Z)/22:5(7Z,10Z,13Z,16Z,19Z)); PGP(16:1(9Z)/22:5(7Z,10Z,13Z,16Z,19Z)); Palmitoleyl-CoA; Phosphate; Pyrophosphate; Water